One subsystem of AGORA2 Streptococcus agalactiae FSL S3 222, a genome-scale metabolic model of Streptococcus agalactiae FSL S3 222, version 2.01: 29 reactions and 28 genes.

1. 4-amino-4-deoxychorismate synthase, EC 2.6.1.85
   chorismate + L-glutamine => 4-amino-4-deoxychorismate + L-glutamate  (cytosol)
   Genes: 1154780.3.334_21.peg or 1154780.3.693_22.peg

2. 4-aminobenzoate synthase, EC 4.1.3.38
   4-amino-4-deoxychorismate => 4-Aminobenzoate + H+ + Pyruvate  (cytosol)
   Genes: 1154780.3.693_22.peg

3. dihydropteroate synthase, EC 2.5.1.15
   2-Amino-4-hydroxy-6-hydroxymethyl-7,8-dihydropteridine + 4-Aminobenzoate => Dihydropteroate + H2O  (cytosol)
   Genes: (WP_000690156.1 or SAG0020_RS0108655) or aroA

4. dihydrofolate synthase, EC 6.3.2.12
   ATP + Dihydropteroate + L-glutamate => ADP + 7,8-Dihydrofolate + H+ + phosphate  (cytosol)
   Genes: 1154780.3.1689_11_19.peg

5. dihydrofolate reductase, EC 1.5.1.3
   7,8-Dihydrofolate + NADP+ <=> Folate + NADPH  (cytosol)
   Genes: WP_000358404.1 or QOR44_RS06445 or SAG0020_RS0104980

6. Dihydrofolate Reductase, EC 1.5.1.3
   7,8-Dihydrofolate + H+ + NADPH <=> NADP+ + 5,6,7,8-Tetrahydrofolate  (cytosol)
   Genes: 1154780.3.971_12.peg

7. 5-Formyltetrahydrofolate:L-glutamate N-formiminotransferase
   5-formyltetrahydrofolate(2-) + L-glutamate <=> H+ + N-Formyl-L-glutamate + 5,6,7,8-Tetrahydrofolate  (cytosol)
   Genes: WP_000163891.1 or SAG0020_RS0101045

8. TetrahydrofolateL-glutamate gamma-ligase (ADP-forming), EC 6.3.2.17
   ATP + L-glutamate + 5,6,7,8-Tetrahydrofolate => ADP + H+ + phosphate + Tetrahydrofolyl-[Glu](2)  (cytosol)
   Genes: 1154780.3.1689_11_19.peg

9. Formate-Tetrahydrofolate Ligase, EC 6.3.2.17
   ATP + Formate + 5,6,7,8-Tetrahydrofolate => 10-Formyltetrahydrofolate + ADP + phosphate  (cytosol)
   Genes: SAG0020_RS0108485 or WP_000845311.1

10. Folylpolyglutamate Synthetase (10Fthf), EC 6.3.2.17
   10-Formyltetrahydrofolate + ATP + 4 L-glutamate => 10-formyltetrahydrofolate-[Glu](5) + ADP + 3 H2O + H+ + phosphate  (cytosol)
   Genes: SAG0020_RS0108665 and (WP_000222109.1 or SAG0020_RS0108665)

11. Methenyltetrahydrofolate Cyclohydrolase, EC 3.5.4.9
   H2O + 5,10-Methenyltetrahydrofolate <=> 10-Formyltetrahydrofolate + H+  (cytosol)
   Genes: (WP_000845311.1 or SAG0020_RS0108485) or (SAG0020_RS0107290 and SAG0020_RS0107290)

12. Glutamate formiminotransferase (EC 2.1.2.5) @ Glutamate formyltransferase
   5-Formiminotetrahydrofolate + L-glutamate <=> N-Formimidoyl-L-glutamate + H+ + 5,6,7,8-Tetrahydrofolate  (cytosol)
   Genes: SAG0020_RS0101045 or WP_000163891.1

13. Glycine Cleavage System, EC 2.1.2.10
   Glycine + NAD+ + 5,6,7,8-Tetrahydrofolate => CO2 + 5,10-Methylenetetrahydrofolate + NADH + Ammonium  (cytosol)
   Genes: WP_000717515.1 or SAG0020_RS0108725

14. methylenetetrahydrofolate reductase NADPH2, EC 1.5.1.20
   5-Methyltetrahydrofolate + NADP+ <=> 2 H+ + 5,10-Methylenetetrahydrofolate + NADPH  (cytosol)
   Genes: SAG0020_RS0102560

15. Methylenetetrahydrofolate Dehydrogenase (NADP), EC 1.5.1.5
   5,10-Methylenetetrahydrofolate + NADP+ <=> 5,10-Methenyltetrahydrofolate + NADPH  (cytosol)
   Genes: SAG0020_RS0107290 and SAG0020_RS0107290

16. aminomethyltransferase
   5-formyltetrahydrofolate(2-) + H+ <=> H2O + 5,10-Methenyltetrahydrofolate  (cytosol)
   Genes: WP_000717515.1 or SAG0020_RS0108725

17. rxn03005
   N2-Formyl-N1-(5-phospho-D-ribosyl)glycinamide + 2 H+ + 5,6,7,8-Tetrahydrofolate <=> N1-(5-Phospho-D-ribosyl)glycinamide + H2O + 5,10-Methenyltetrahydrofolate  (cytosol)
   Genes: WP_000717515.1 or SAG0020_RS0108725

18. dihydropteroate synthase, EC 2.5.1.15
   2-Amino-4-hydroxy-6-hydroxymethyl-7,8-dihydropteridine diphosphate + 4-Aminobenzoate => Dihydropteroate + Diphosphate  (cytosol)
   Genes: 1154780.3.1687.peg

19. alkaline phosphatase (Dihydroneopterin), EC 3.1.3.1
   7,8-dihydroneopterin 3-triphosphate(4-) + 3 H2O => Dihydroneopterin + 2 H+ + 3 phosphate  (cytosol)
   Genes: WP_000721256.1

20. dihydroneopterin aldolase, EC 4.1.2.25
   Dihydroneopterin => 2-Amino-4-hydroxy-6-hydroxymethyl-7,8-dihydropteridine + glycolaldehyde  (cytosol)
   Genes: 1154780.3.1686_7.peg

21. 2-amino-4-hydroxy-6-hydroxymethyldihydropteridine diphosphokinase, EC 2.7.6.3
   2-Amino-4-hydroxy-6-hydroxymethyl-7,8-dihydropteridine + ATP => 2-Amino-4-hydroxy-6-hydroxymethyl-7,8-dihydropteridine diphosphate + AMP + H+  (cytosol)
   Genes: 1154780.3.1685.peg

22. Meso-diaminopimelate D-dehydrogenase, EC 1.4.1.16
   meso-2,6-Diaminoheptanedioate + H2O + NADP+ <=> H+ + L-2-Amino-6-oxopimelate + NADPH + Ammonium  (cytosol)
   Genes: WP_000200440.1

23. Dihydroneopterin triphosphate pyrophosphatase, EC 3.6.1.-
   7,8-dihydroneopterin 3-triphosphate(4-) + H2O => Dihydroneopterin monophosphate + H+ + Diphosphate  (cytosol)

24. Dihydroneopterin monophosphate dephosphorylase, EC 3.6.1.-
   Dihydroneopterin monophosphate + H2O => Dihydroneopterin + phosphate  (cytosol)

25. 5-Formethyltetrahydrofolate Cyclo-Ligase, EC 6.3.3.2
   5-formyltetrahydrofolate(2-) + ATP => ADP + 5,10-Methenyltetrahydrofolate + phosphate  (cytosol)
   Genes: SAG0020_RS0107620 or WP_000412415.1

26. GTP 7, 8-8, 9-Dihydrolase, EC 3.5.4.16
   GTP + H2O => Formamidopyrimidine nucleoside triphosphate  (cytosol)
   Genes: SAG0020_RS0108660

27. Formamidopyrimidine Nucleoside Triphosphate 7, 8-8, 9-Dihydrolase, EC 3.5.4.16
   Formamidopyrimidine nucleoside triphosphate + H2O => 2,5-Diaminopyrimidine nucleoside triphosphate + Formate + H+  (cytosol)
   Genes: SAG0020_RS0108660

28. GTP 7, 8-8, 9-Dihydrolase, EC 3.5.4.16
   2,5-Diaminopyrimidine nucleoside triphosphate => 2,5-Diamino-6-(5-triphosphoryl-3,4-trihydroxy-2-oxopentyl)- amino-4-oxopyrimidine  (cytosol)
   Genes: SAG0020_RS0108660

29. 2-Amino-4-Hydroxy-6- (Erythro-1, 2, 3-Trihydroxypropyl) Dihydropteridine Triphosphate 7, 8-8, 9-Dihydrolase, EC 3.5.4.16
   7,8-dihydroneopterin 3-triphosphate(4-) + H2O => 2,5-Diamino-6-(5-triphosphoryl-3,4-trihydroxy-2-oxopentyl)- amino-4-oxopyrimidine  (cytosol)
   Genes: SAG0020_RS0108660

Subsystem: Folate metabolism